Biosynthesis of type II polyketide products in Bifidobacterium bifidum (strain S17)
Subsystem of Path2Models BMID000000140442, a genome-scale metabolic model of Bifidobacterium bifidum (strain S17). It holds 3 reactions.
The model assigns no subsystems; reactions are grouped by the KEGG pathway of their KEGG reaction, so a group may be only a fragment of its pathway. Arrows are two-way because the pipeline did not curate directions.

- H2O + Dihydrokalafungin ⇌ dioxygen + 5-Deoxodihydrokalafungin in the intracellular. R06696, no gene assigned.
- H2O + (S)-DNPA ⇌ 2-((1R,3S),-1',9'-dihydroxy-1'-methyl-10'-oxo-3',4',5',10'-tetrahydro-1H-benzo[g]isochromen-3'-yl)acetate in the intracellular. R09308 (EC 4.2.1.-), no gene assigned.
- (S)-4-(3'-acetyl-5'-hydroxy-4'-oxo-1',4'-dihydronapthalen-2'-yl)-3-hydroxybutanoate ⇌ 2-((1R,3S),-1',9'-dihydroxy-1'-methyl-10'-oxo-3',4',5',10'-tetrahydro-1H-benzo[g]isochromen-3'-yl)acetate in the intracellular. R09307, no gene assigned.